One subsystem of 2702.101 (emmamglass/bacterialvaginosis_interactions), a genome-scale metabolic model of Gardnerella vaginalis: 13 reactions and 19 genes.
The model file names no subsystems; reactions are grouped by the subsystem or pathway that their identifiers have in BiGG, VMH, KEGG or MetaCyc, so a group may be only a fragment of its pathway.
Identifiers like gva:HMPREF0424_0584 are KEGG genes, often of other species, which seem to stand in for this genome's matching genes.

reaction | equation | compartment | EC | gene rule | PMID
(R)-2-hydroxyacid:NAD+ oxidoreductase | (2R)-3-Sulfolactate + NAD <-> 3-Sulfopyruvate + NADH + H+ | cytosol | 1.1.1.272, 1.1.1.337 | gva:HMPREF0424_0584 | -
L-Cysteate:2-oxoglutarate aminotransferase | L-Cysteate + 2-Oxoglutarate <-> L-Glutamate + 3-Sulfopyruvate | cytosol | 2.6.1.1 | gva:HMPREF0424_1220 | -
3-Sulfino-L-Alanine:2-Oxoglutarate Aminotransferase | 3-Sulfinoalanine + 2-Oxoglutarate <-> 3-Sulfinopyruvate + L-Glutamate | cytosol | 2.6.1.1 | gva:HMPREF0424_1220 | -
CGT | Mercaptopyruvate + L-Glutamate <-> 2-Oxoglutarate + L-Cysteine | cytosol | 2.6.1.1, 2.6.1.3 | gva:HMPREF0424_1220 | -
Glutathione:L-Cystine Oxidoreductase | 2 GSH + L-Cystine <-> 2 L-Cysteine + Oxidized glutathione | cytosol | 1.8.4.4 | - | -
Serine Acetyltransferase | Acetyl-CoA + L-Serine <-> CoA + O-Acetyl-L-serine | cytosol | 2.3.1.30 | mpl:Mpal_1220 or gvh:HMPREF9231_0552 | -
Cysteine Synthase | H2S + O-Acetyl-L-serine -> Acetate + L-Cysteine | cytosol | 2.5.1.47, 2.5.1.65 | pfla:Pflav_073950 or gvg:HMPREF0421_21031 | -
5'-methylthioadenosine nucleosidase | 5-Methylthioadenosine + H2O <-> 5-Methylthio-D-ribose + Adenine | cytosol | 3.2.2.16, 3.2.2.9 | gva:HMPREF0424_0220 | -
S-Adenosyl-L-homocysteine homocysteinylribohydrolase | H2O + S-Adenosyl-homocysteine <-> S-Ribosylhomocysteine + Adenine | cytosol | 3.2.2.9 | gva:HMPREF0424_0220 | -
L-Serine hydro-lyase (deaminating) | L-Serine <-> Dehydroalanine + H2O | cytosol | 4.3.1.17 | gva:HMPREF0424_0569 | -
5-Methyltetrahydrofolate:L-homocysteine S-methyltransferase | Homocysteine + 5-Methyltetrahydrofolate <-> L-Methionine + Tetrahydrofolate | cytosol | 2.1.1.13 | daa:AKL17_2636 | -
Methionine Adenosyltransferase | H2O + ATP + L-Methionine -> Phosphate + PPi + S-Adenosyl-L-methionine + H+ | cytosol | 2.5.1.6 | gvg:HMPREF0421_20762 or geq:CG018_04705 | -
DNA (cytosine-5-)-methyltransferase | DNA cytosine + S-Adenosyl-L-methionine <-> S-Adenosyl-homocysteine + DNA 5-methylcytosine + H+ | cytosol | 2.1.1.37 | cst:CLOST_0308 or ain:Acin_1317 or bhy:BHWA1_00699 or scg:SCI_1243 or rch:RUM_11950 or cst:CLOST_0310 or dsw:QR90_05065 or mani:DP067_03585 | -

Subsystem: Cysteine and methionine metabolism